Alanine, aspartate and glutamate metabolism in Acinetobacter sp. ANC 3813
Subsystem of 1977873.0 (lanl/friendlyNets), a genome-scale metabolic model of Acinetobacter sp. ANC 3813. It holds 17 reactions and 25 genes.
The model file names no subsystems; reactions are grouped by the subsystem or pathway that their identifiers have in BiGG, VMH, KEGG or MetaCyc, so a group may be only a fragment of its pathway.

reaction | equation | compartment | EC | gene rule | PMID
Succinate-semialdehyde:NADP+ oxidoreductase | 4-Oxobutanoate + H2O + NADP → Succinate + NADPH + 2 H+ | cytosol | 1.2.1.16, 1.2.1.79 | WP_086212178.1 or WP_086212213.1 | -
Carbon-dioxide:ammonia ligase (ADP-forming,carbamate-phosphorylating) | H2O + 2 ATP + CO2 + NH3 → Carbamoylphosphate + 2 ADP + Phosphate + 3 H+ | cytosol | 6.3.4.16, 6.3.4.16- | WP_086213382.1 | -
(S)-1-pyrroline-5-carboxylate:NADP+ oxidoreductase | 2 H2O + NADP + 1-Pyrroline-5-carboxylate ⇌ NADPH + L-Glutamate + H+ | cytosol | 1.5.1.12 | WP_086211896.1 | -
L-Alanine:2-oxoglutarate aminotransferase | 2-Oxoglutarate + L-Alanine ⇌ Pyruvate + L-Glutamate | cytosol | 2.6.1.2 | WP_086211187.1 | -
L-glutamine:D-fructose-6-phosphate isomerase (deaminating) | L-Glutamine + D-fructose-6-phosphate ⇌ D-Glucosamine phosphate + L-Glutamate | cytosol | 2.6.1.16 | WP_086213919.1 | -
L-Glutamate:NAD+ oxidoreductase (deaminating) | H2O + NAD + L-Glutamate ⇌ NADH + NH3 + 2-Oxoglutarate + H+ | cytosol | 1.4.1.2, 1.4.1.3, 1.4.1.4 | WP_086211265.1 | -
L-Glutamate:NADP+ oxidoreductase (deaminating) | H2O + NADP + L-Glutamate ⇌ NADPH + NH3 + 2-Oxoglutarate + H+ | cytosol | 1.4.1.3, 1.4.1.4 | WP_086212466.1 or WP_086211265.1 or WP_086213148.1 or WP_171265181.1 or WP_086212817.1 | -
L-Aspartate:2-oxoglutarate aminotransferase | 2-Oxoglutarate + L-Aspartate ⇌ L-Glutamate + Oxaloacetate | cytosol | 2.6.1.1 | WP_086211455.1 or WP_086211296.1 or WP_086213882.1 or WP_086211221.1 | -
L-Glutamate:ammonia ligase (ADP-forming) | ATP + NH3 + L-Glutamate → ADP + Phosphate + L-Glutamine + H+ | cytosol | 6.3.1.2 | WP_171265089.1 | -
L-Glutamine amidohydrolase | H2O + L-Glutamine → NH3 + L-Glutamate | cytosol | 3.5.1.2, 3.5.1.38, 6.3.5.4 | WP_086211357.1 or WP_086211356.1 or WP_086212522.1 | -
L-Glutamate:NADP+ oxidoreductase (transaminating) | NADP + 2 L-Glutamate ⇌ NADPH + 2-Oxoglutarate + L-Glutamine + H+ | cytosol | 1.4.1.13 | WP_086213148.1 and (WP_171265181.1 or WP_086212817.1) | -
L-aspartate:L-glutamine amido-ligase (AMP-forming) | H2O + ATP + L-Aspartate + L-Glutamine → PPi + AMP + L-Glutamate + 2 H+ + L-Asparagine | cytosol | 6.3.5.4 | - | -
L-Asparagine amidohydrolase | L-Asparagine + H2O → NH3 + L-Aspartate | cytosol | 3.5.1.1, 3.5.1.38 | WP_086211188.1 or WP_086212932.1 | -
L-Aspartic acid:oxygen oxidoreductase (deaminating) | H2O + O2 + L-Aspartate → NH3 + H2O2 + Oxaloacetate | cytosol | 1.4.3.16, 1.4.3.2 | WP_171265136.1 | -
L-Citrulline:L-aspartate ligase (AMP-forming) | Citrulline + ATP + L-Aspartate → PPi + AMP + 2 H+ + L-Argininosuccinate | cytosol | 6.3.4.5 | WP_086214533.1 | -
2-(Nomega-L-arginino)succinate arginine-lyase (fumarate-forming) | L-Argininosuccinate ⇌ L-Arginine + Fumarate | cytosol | 4.3.2.1 | WP_171265236.1 | -
L-Aspartate ammonia-lyase | L-Aspartate ⇌ NH3 + Fumarate | cytosol | 3.5.1.38, 4.3.1.1 | WP_086211501.1 | -

Genes: WP_086212178.1, WP_086212213.1, WP_171265136.1, WP_086211187.1, WP_171265236.1, WP_086213919.1, WP_086211265.1, WP_171265089.1, WP_086213382.1, WP_086211357.1, WP_086211356.1, WP_086212522.1, WP_086212466.1, WP_086213148.1, WP_171265181.1, WP_086212817.1, WP_086211455.1, WP_086211296.1, WP_086213882.1, WP_086211221.1, WP_086214533.1, WP_086211188.1, WP_086212932.1, WP_086211501.1, WP_086211896.1